One subsystem of Bacillus_anthracis_str._'Ames_Ancestor'_SEED_model (yw595/SEED), a genome-scale metabolic model of Bacillus anthracis str. 'Ames Ancestor': 33 reactions and 14 genes.

reaction | equation | compartment | EC | gene rule | PMID
(3R)-3-Hydroxybutanoyl-[acyl-carrier-protein] hydro-lyase | (R)-3-Hydroxydecanoyl-[acyl-carrier protein] ⇌ H2O + (2E)-Decenoyl-[acp] | cytosol | 2.3.1.85 | peg.5401 | -
Decanoyl-[acyl-carrier protein]:malonyl-CoA | NADH + H+ + (2E)-Decenoyl-[acp] → NAD + Decanoyl-ACP | cytosol | 1.3.1.9 | peg.1440 | -
Decanoyl-[acyl-carrier protein]:malonyl-[acyl-carrier-protein] | H+ + Decanoyl-ACP + Malonyl-acyl-carrierprotein- → CO2 + 3-oxododecanoyl-acp + ACP | cytosol | 2.3.1.41 | peg.1397 and peg.1398 | -
(3R)-3-Hydroxydodecanoyl-[acyl-carrier-protein]:NADP+ oxidoreductase | NADP + D-3-Hydroxydodecanoyl-[acp] ⇌ NADPH + H+ + 3-oxododecanoyl-acp | cytosol | 1.1.1.100 | (peg.3614) or (peg.3965) or (peg.4202) or (peg.4809) | -
acetyl-CoA:[acyl-carrier-protein] S-acetyltransferase | Acetyl-CoA + ACP ⇌ CoA + Acetyl-ACP | cytosol | 2.3.1.180 | peg.1397 and peg.1398 | -
Acyl-[acyl-carrier-protein]:malonyl-[acyl-carrier-protein] | H+ + Malonyl-acyl-carrierprotein- + Acetyl-ACP → CO2 + Acetoacetyl-ACP + ACP | cytosol | 2.3.1.41 | peg.1397 and peg.1398 | -
(3R)-3-Hydroxybutanoyl-[acyl-carrier protein]:NADP+ oxidoreductase | NADP + (R)-3-Hydroxybutanoyl-[acyl-carrier protein] ⇌ NADPH + H+ + Acetoacetyl-ACP | cytosol | 1.1.1.100 | (peg.3614) or (peg.3965) or (peg.4202) or (peg.4809) | -
CoA:apo-[acyl-carrier-protein] pantetheinephosphotransferase | CoA + apo-ACP ⇌ Adenosine 3-5-bisphosphate + ACP | cytosol | 2.7.8.-, 2.7.8.7 | peg.539 | -
malonyl-ACP:[acyl-carrier-protein] transferase | Malonyl-CoA + ACP ⇌ CoA + Malonyl-acyl-carrierprotein- | cytosol | 2.3.1.39 | peg.3966 | -
butyryl-[acyl-carrier protein]:malonyl-[acyl-carrier-protein] | H+ + Butyryl-ACP + Malonyl-acyl-carrierprotein- → CO2 + 3-Oxohexanoyl-[acp] + ACP | cytosol | 2.3.1.41 | peg.1397 and peg.1398 | -
(3R)-3-Hydroxyhexanoyl-[acyl-carrier-protein]:NADP+ oxidoreductase | NADP + D-3-Hydroxyhexanoyl-[acp] ⇌ NADPH + H+ + 3-Oxohexanoyl-[acp] | cytosol | 1.1.1.100 | (peg.3614) or (peg.3965) or (peg.4202) or (peg.4809) | -
Tetradecanoyl-[acyl-carrier protein]:malonyl-[acyl-carrier-protein] | H+ + Myristoyl-ACP + Malonyl-acyl-carrierprotein- → CO2 + 3-oxohexadecanoyl-acp + ACP | cytosol | 2.3.1.41 | peg.1397 and peg.1398 | -
(3R)-3-Hydroxypalmitoyl-[acyl-carrier-protein]:NADP+ oxidoreductase | NADP + R-3-hydroxypalmitoyl-acyl-carrierprotein- ⇌ NADPH + H+ + 3-oxohexadecanoyl-acp | cytosol | 1.1.1.100 | (peg.3614) or (peg.3965) or (peg.4202) or (peg.4809) | -
hexanoyl-[acyl-carrier protein]:malonyl-[acyl-carrier-protein] | H+ + Hexanoyl-ACP + Malonyl-acyl-carrierprotein- → CO2 + 3-oxooctanoyl-acp + ACP | cytosol | 2.3.1.41 | peg.1397 and peg.1398 | -
(3R)-3-Hydroxyoctanoyl-[acyl-carrier-protein]:NADP+ oxidoreductase | NADP + (R)-3-Hydroxyoctanoyl-[acyl-carrier protein] ⇌ NADPH + H+ + 3-oxooctanoyl-acp | cytosol | 1.1.1.100 | (peg.3614) or (peg.3965) or (peg.4202) or (peg.4809) | -
dodecanoyl-[acyl-carrier-protein]:malonyl-[acyl-carrier-protein] | H+ + Dodecanoyl-ACP + Malonyl-acyl-carrierprotein- → CO2 + 3-oxotetradecanoyl-acp + ACP | cytosol | 2.3.1.41 | peg.1397 and peg.1398 | -
(3R)-3-Hydroxytetradecanoyl-[acyl-carrier-protein]:NADP+ | NADP + HMA ⇌ NADPH + H+ + 3-oxotetradecanoyl-acp | cytosol | 1.1.1.100 | (peg.3614) or (peg.3965) or (peg.4202) or (peg.4809) | -
Octanoyl-[acyl-carrier protein]:malonyl-[acyl-carrier-protein] | H+ + Octanoyl-ACP + Malonyl-acyl-carrierprotein- → CO2 + 3-oxodecanoyl-acp + ACP | cytosol | 2.3.1.41 | peg.1397 and peg.1398 | -
(3R)-3-Hydroxydecanoyl-[acyl-carrier-protein]:NADP+ oxidoreductase | NADP + (R)-3-Hydroxydecanoyl-[acyl-carrier protein] ⇌ NADPH + H+ + 3-oxodecanoyl-acp | cytosol | 1.1.1.100 | (peg.3614) or (peg.3965) or (peg.4202) or (peg.4809) | -
(3R)-3-Hydroxybutanoyl-[acyl-carrier-protein] hydro-lyase | D-3-Hydroxyhexanoyl-[acp] ⇌ H2O + (2E)-Hexenoyl-[acp] | cytosol | 2.3.1.85 | peg.5401 | -
Hexanoyl-[acyl-carrier protein]:malonyl-CoA | NADH + H+ + (2E)-Hexenoyl-[acp] → NAD + Hexanoyl-ACP | cytosol | 1.3.1.9 | peg.1440 | -
(3R)-3-Hydroxypalmitoyl-[acyl-carrier-protein] hydro-lyase | HMA ⇌ H2O + (2E)-Tetradecenoyl-[acp] | cytosol | 2.3.1.85 | peg.5401 | -
Tetradecanoyl-[acyl-carrier protein]:malonyl-CoA | NADH + H+ + (2E)-Tetradecenoyl-[acp] → NAD + Myristoyl-ACP | cytosol | 1.3.1.9 | peg.1440 | -
(3R)-3-Hydroxybutanoyl-[acyl-carrier-protein] hydro-lyase | (R)-3-Hydroxyoctanoyl-[acyl-carrier protein] ⇌ H2O + (2E)-Octenoyl-[acp] | cytosol | 2.3.1.85 | peg.5401 | -
Octanoyl-[acyl-carrier protein]:malonyl-CoA | NADH + H+ + (2E)-Octenoyl-[acp] → NAD + Octanoyl-ACP | cytosol | 1.3.1.9 | peg.1440 | -
(3R)-3-Hydroxypalmitoyl-[acyl-carrier-protein] hydro-lyase | R-3-hydroxypalmitoyl-acyl-carrierprotein- ⇌ H2O + (2E)-Hexadecenoyl-[acp] | cytosol | 2.3.1.85 | peg.5401 | -
Hexadecanoyl-[acyl-carrier protein]:malonyl-CoA | NADH + H+ + (2E)-Hexadecenoyl-[acp] → NAD + hexadecanoyl-acp | cytosol | 1.3.1.9 | peg.1440 | -
(3R)-3-Hydroxybutanoyl-[acyl-carrier-protein] hydro-lyase | (R)-3-Hydroxybutanoyl-[acyl-carrier protein] ⇌ H2O + But-2-enoyl-[acyl-carrier protein] | cytosol | 4.2.1.58 | peg.5401 | -
Butyryl-[acyl-carrier protein]:malonyl-CoA | NADH + H+ + But-2-enoyl-[acyl-carrier protein] → NAD + Butyryl-ACP | cytosol | 1.3.1.9 | peg.1440 | -
(3R)-3-Hydroxybutanoyl-[acyl-carrier-protein] hydro-lyase | D-3-Hydroxydodecanoyl-[acp] ⇌ H2O + (2E)-Dodecenoyl-[acp] | cytosol | 2.3.1.85 | peg.5401 | -
Dodecanoyl-[acyl-carrier protein]:malonyl-CoA | NADH + H+ + (2E)-Dodecenoyl-[acp] → NAD + Dodecanoyl-ACP | cytosol | 1.3.1.9 | peg.1440 | -
Acetyl-CoA:carbon-dioxide ligase (ADP-forming) | Acetyl-CoA + Carboxybiotin-carboxyl-carrier protein ⇌ Malonyl-CoA + Holo-[carboxylase] | cytosol | 6.4.1.2 | peg.4782 | -
biotin-carboxyl-carrier-protein:carbon-dioxide ligase (ADP-forming) | ATP + H2CO3 + Holo-[carboxylase] ⇌ ADP + Phosphate + H+ + Carboxybiotin-carboxyl-carrier protein | cytosol | 6.3.4.14 | peg.1745 and peg.4370 and peg.4371 | -

Genes: peg.1440, peg.5401, peg.3614, peg.3965, peg.4202, peg.4809, peg.1397, peg.1398, peg.4782, peg.539, peg.1745, peg.4370, peg.4371, peg.3966

Subsystem: Fatty Acid Biosynthesis FASII